AGORA2 Staphylococcus aureus subsp aureus A017934 97, a genome-scale metabolic model of Staphylococcus aureus subsp aureus A017934 97: subsystems with one or two reactions

Polycyclic aromatic hydrocarbon degradation
1. Salicylate hydroxylase (EC 1.14.13.1) (1H2NPTH)
   1-Hydroxy-2-naphthoate + 2 H+ + NADH + O2 => 1,2-Naphthalenediol + CO2 + H2O + NAD+  (cytosol)
   Genes: SHAG_RS14645
2. salicylate,NADH:oxygen oxidoreductase (1-hydroxylating, decarboxylating) (SALCACD), EC 1.14.13.1
   H+ + NADH + O2 + Salicylic acid, o-Hydroxybenzoic acid => Catechol + CO2 + H2O + NAD+  (cytosol)
   Genes: SHAG_RS14645

Benzoate degradation
1. 4-oxalocrotonate tautomerase (2HMCOXT), EC 5.3.2.6
   2-Hydroxymuconate <=> 4-Oxalocrotonate  (cytosol)
   Genes: SHAG_RS09810

Vitamin B6 metabolism
1. 4-Hydroxy-L-threonine synthase (4HTHRS), EC 4.2.3.1
   H2O + O-Phospho-4-hydroxy-L-threonine => 4-Hydroxy-L-threonine + phosphate  (cytosol)
   Genes: SHAG_RS09645
2. Pyridoxine biosynthesis glutamine amidotransferase (PLPS), EC 2.4.2.-
   Glyceraldehyde 3-phosphate + L-glutamine + D-ribulose 5-phosphate(2-) => L-glutamate + 3 H2O + H+ + phosphate + Pyridoxal 5-phosphate  (cytosol)
   Genes: SHAG_RS05850 or SHAG_RS05845

Aminobenzoate degradation
1. 4-Nitrophenyl phosphate phosphohydrolase (4NTPPH2), EC 3.1.3.1, 3.1.3.2, 3.1.3.41
   4-nitrophenyl phosphate(2-) + H2O => H+ + phosphate + 4-Hydroxynitrobenzene, p-Nitrophenol  (cytosol)
   Genes: SHAG_RS16190
2. Acylamide aminohydrolase (BZAMAH), EC 3.5.1.4
   Benzamide + H2O => benzoate + Ammonium  (cytosol)
   Genes: SHAG_RS13285

Methane metabolism
1. D-arabino-3-Hexulose 6-phosphate formaldehyde-lyase (AB6P3HXLL), EC 4.1.2.43
   formaldehyde + D-ribulose 5-phosphate(2-) <=> D-arabino-6-Phospho-hex-3-ulose  (cytosol)
   Genes: SHAG_RS06090
2. 6-phospho-3-hexuloisomerase (6P3HXI), EC 5.3.1.27
   D-arabino-6-Phospho-hex-3-ulose <=> D-Fructose 6-phosphate  (cytosol)
   Genes: SHAG_RS06095

Oxidative phosphorylation
1. Cytochrome Cbb3 oxidase (Ubiquinol) (CCOuq), EC 1.10.3.10
   4 H+ [cytosol] + 0.5 O2 [cytosol] + Ubiquinol-8 [cytosol] => H2O [cytosol] + 4 H+ [extracellular space] + Ubiquinone-8 [cytosol]
   Genes: 585147.3.540_10.peg or 585147.3.541_9.peg or 585147.3.542_11.peg or 585147.3.543_12.peg
2. Inorganic Diphosphatase (PPA), EC 3.6.1.1
   H2O + Diphosphate => H+ + 2 phosphate  (cytosol)
   Genes: SHAG_RS12680

tRNA Charging
1. glutamyl-tRNA reductase (GLUTRR), EC 1.2.1.70
   L-Glutamyl-tRNA(Glu) + H+ + NADPH => L-Glutamate 1-semialdehyde + NADP+ + tRNA (Glu)  (cytosol)
   Genes: SHAG_RS11245
2. Glutamyl-tRNA synthetase (GLUTRS), EC 6.1.1.17
   ATP + L-glutamate + tRNA (Glu) => AMP + L-Glutamyl-tRNA(Glu) + Diphosphate  (cytosol)
   Genes: SHAG_RS05890

Miscellaneous
1. Carboxylic Acid Dissociation (H2CO3D), EC 4.2.1.1
   CO2 + H2O <=> H+ + Bicarbonate  (cytosol)

Selenoamino acid metabolism
1. Cystathionine Gamma-Lyase (HMR_7137), EC 4.4.1.1
   H2O + selenomethionine <=> 2-Oxobutanoate + Methaneselenol + Ammonium  (cytosol)
   Genes: 585147.3.1958.peg

Biosynthesis of siderophore group nonribosomal peptides
1. isochorismatase (ICHORT), EC 3.3.2.1
   H2O + Isochorismate => 2,3-Dihydro-2,3-dihydroxybenzoate + Pyruvate  (cytosol)
   Genes: SHAG_RS16285

Nitrogen metabolism
1. nitric oxide dioxygenase (NODOx), EC 1.14.12.17
   NADH + 2 Nitric oxide + 2 O2 => H+ + NAD+ + 2 Nitrate  (cytosol)
   Genes: 585147.3.2559_88.peg
2. nitric oxide dioxygenase (NODOy), EC 1.14.12.17
   NADPH + 2 Nitric oxide + 2 O2 => H+ + NADP+ + 2 Nitrate  (cytosol)
   Genes: 585147.3.2559_88.peg

Lipoate metabolism
1. RE1944 (RE1944C), EC 2.3.1.65
   ATP + Lipoate <=> lipoyl-AMP(1-) + Diphosphate  (cytosol)
   Genes: SHAG_RS08065 or SHAG_RS18025

Sulfur metabolism
1. sulfite reductase (NADPH2) (SULRi), EC 1.8.1.2
   5 H+ + 3 NADPH + Sulfite => 3 H2O + Hydrogen sulfide + 3 NADP+  (cytosol)
   Genes: 585147.3.2249_15.peg or 585147.3.2250_15.peg
2. Thioredoxin reductase (EC 1.8.1.9) (TRDRr)
   H+ + NADPH + Oxidized thioredoxin <=> NADP+ + Reduced thioredoxin  (cytosol)
   Genes: SHAG_RS10360 or SHAG_RS15000 or SHAG_RS07185

Others
1. Peptide-methionine thioredoxin-disulfide S-oxidoreductase (TRDOXOX)
   H2O + Peptide-L-methionine + Oxidized thioredoxin <=> Peptide-L-methionine (R)-S-oxide + Reduced thioredoxin  (cytosol)
   Genes: SHAG_RS0104600